Lactobacillus plantarum strain 2003wt genome assembly (Tjmoutinho/Lactobacillus): Phenylalanine metabolism
Organism: Lactiplantibacillus plantarum
3 reactions and 4 genes.
The model file names no subsystems; reactions are grouped by the subsystem or pathway that their identifiers have in BiGG, VMH, KEGG or MetaCyc, so a group may be only a fragment of its pathway.

- H2O + H+ + 2-Phenylacetamide <=> NH3 + PACT in the cytosol. 2-phenylacetamide amidohydrolase (EC 3.5.1.4), encoded by 1590_._550_._peg_._1052.
- NAD + CoA + Acetaldehyde <=> NADH + Acetyl-CoA + H+ in the cytosol. acetaldehyde:NAD+ oxidoreductase (CoA-acetylating) (EC 1.2.1.10), encoded by 1590_._550_._peg_._2156 or 1590_._550_._peg_._2194.
- 2-Oxoglutarate + L-Phenylalanine <=> L-Glutamate + Phenylpyruvate in the cytosol. L-Phenylalanine:2-oxoglutarate aminotransferase (EC 2.6.1.1, 2.6.1.5, 2.6.1.57), encoded by 1590_._550_._peg_._2747.

Genes: 1590_._550_._peg_._1052, 1590_._550_._peg_._2156, 1590_._550_._peg_._2194, 1590_._550_._peg_._2747